Published model iVM679: Nitrite metabolism
Organism: an organism that the file does not name
1 reaction.
The model file names no subsystems; reactions are grouped by the subsystem or pathway that their identifiers have in BiGG, VMH, KEGG or MetaCyc, so a group may be only a fragment of its pathway.

1. nitrate reductase (NADPH,TRDRD) (NTRARz)
   no3 + trdrd -> h2o + no2 + trdox  (cytoplasm)